Urea cycle in Shigella flexneri K 218
Subsystem of AGORA2 Shigella flexneri K 218, a genome-scale metabolic model of Shigella flexneri K 218, version 2.01. It holds 7 reactions and 10 genes.

1. N-acetylglutamate synthase, EC 2.3.1.1
   Acetyl-CoA + L-glutamate → N-acetyl-L-glutamate(2-) + Coenzyme A + proton  (cytosol)
   Genes: 766146.3.3898_1.peg

2. Acetylornithine deacetylase, reversible, EC 3.5.1.14, 3.5.1.16
   N(2)-acetyl-L-ornithine + Water ⇌ Acetate + Ornithine  (cytosol)
   Genes: 766146.3.2084.peg or 766146.3.2402_10.peg or 766146.3.2403_10.peg or 766146.3.3726_14.peg or 766146.3.5359.peg

3. ornithine carbamoyltransferase, EC 2.1.3.3
   Carbamoyl phosphate + Ornithine ⇌ L-citrulline + proton + hydrogenphosphate  (cytosol)
   Genes: 766146.3.121_21.peg

4. Ornithine Decarboxylase, EC 4.1.1.17
   proton + Ornithine → Carbon dioxide + Putrescine  (cytosol)
   Genes: SFK218_RS19930

5. Spermidine Synthase, EC 2.5.1.16
   S-Adenosylmethioninamine + Putrescine → 5-Methylthioadenosine + proton + Spermidine  (cytosol)
   Genes: SFK218_RS02350

6. N-acetyl-g-glutamyl-phosphate reductase, EC 1.2.1.38
   2-acetamido-5-oxopentanoate + Nicotinamide adenine dinucleotide phosphate + hydrogenphosphate ⇌ N-acetyl-L-gamma-glutamyl phosphate(3-) + proton + Nicotinamide adenine dinucleotide phosphate - reduced  (cytosol)
   Genes: 766146.3.4561.peg

7. L-Glutamate 5-Semialdehyde Dehydratase (Spontaneous)
   L-Glutamate 5-semialdehyde → 1-Pyrroline-5-carboxylate + Water + proton  (cytosol)